A KEGG organism pathway
Organism: Echinops telfairi (small Madagascar hedgehog) (Eukaryotes > Animals > Mammals > other Eutheria)
Projected from a reference pathway through KEGG orthologs, so not all of it need apply to this organism.

[Reaction sequence 1]
1. UDP-N-acetyl-alpha-D-glucosamine => N-Acetyl-D-mannosamine. UDP-N-acetyl-alpha-D-glucosamine + H2O <=> N-Acetyl-D-mannosamine + UDP (R00414, EC 3.2.1.183). Catalysed by bifunctional UDP-N-acetylglucosamine 2-epimerase / N-acetylmannosamine kinase: GNE (101662590).
2. N-Acetyl-D-mannosamine => N-Acetyl-D-mannosamine 6-phosphate. ATP + N-Acetyl-D-mannosamine <=> ADP + N-Acetyl-D-mannosamine 6-phosphate (R02705, EC 2.7.1.60). Catalysed by bifunctional UDP-N-acetylglucosamine 2-epimerase / N-acetylmannosamine kinase: GNE.
3. N-Acetyl-D-mannosamine 6-phosphate => N-Acetylneuraminate 9-phosphate. N-Acetylneuraminate 9-phosphate + Orthophosphate <=> N-Acetyl-D-mannosamine 6-phosphate + Phosphoenolpyruvate + H2O (R04435, EC 2.5.1.56, 2.5.1.57). Catalysed by sialic acid synthase: NANS (101653381).
4. N-Acetylneuraminate 9-phosphate => N-Acetylneuraminate. N-Acetylneuraminate 9-phosphate + H2O <=> N-Acetylneuraminate + Orthophosphate (R01805, EC 3.1.3.29). Catalysed by N-acylneuraminate-9-phosphatase: 101647508, 101648833.
5. N-Acetylneuraminate <=> CMP-N-acetylneuraminate. CTP + N-Acetylneuraminate <=> Diphosphate + CMP-N-acetylneuraminate (R01117, EC 2.7.7.43). Catalysed by N-acylneuraminate/3-deoxy-D-glycero-D-galacto-nononate cytidylyltransferase: CMAS (101660094).
6. CMP-N-acetylneuraminate <=> CMP-N-glycoloylneuraminate. CMP-N-acetylneuraminate + 2 Ferrocytochrome b5 + Oxygen + 2 H+ <=> CMP-N-glycoloylneuraminate + 2 Ferricytochrome b5 + H2O (R01115, EC 1.14.18.2). Catalysed by CMP-N-acetylneuraminate monooxygenase: 101653591.

[Reaction sequence 2]
1. D-Fructose 6-phosphate => D-Glucosamine 6-phosphate. L-Glutamine + D-Fructose 6-phosphate <=> L-Glutamate + D-Glucosamine 6-phosphate (R00768, EC 2.6.1.16). Catalysed by glutamine---fructose-6-phosphate transaminase (isomerizing): GFPT2 (101653282), GFPT1 (101659644).
2. D-Glucosamine 6-phosphate => N-Acetyl-D-glucosamine 6-phosphate. Acetyl-CoA + D-Glucosamine 6-phosphate <=> CoA + N-Acetyl-D-glucosamine 6-phosphate (R02058, EC 2.3.1.4). Catalysed by glucosamine-phosphate N-acetyltransferase: GNPNAT1 (101651727).
3. N-Acetyl-D-glucosamine 6-phosphate <=> N-Acetyl-alpha-D-glucosamine 1-phosphate (R08193, EC 5.4.2.3). Catalysed by phosphoacetylglucosamine mutase: PGM3 (101646507), 101659157.
4. N-Acetyl-alpha-D-glucosamine 1-phosphate => UDP-N-acetyl-alpha-D-glucosamine. UTP + N-Acetyl-alpha-D-glucosamine 1-phosphate <=> Diphosphate + UDP-N-acetyl-alpha-D-glucosamine (R00416, EC 2.7.7.23). Catalysed by UDP-N-acetylglucosamine/UDP-N-acetylgalactosamine diphosphorylase: UAP1L1 (101639480), UAP1 (101664029).

[Reaction sequence 3]
1. alpha-D-Glucose => alpha-D-Glucose 6-phosphate. ATP + alpha-D-Glucose <=> ADP + alpha-D-Glucose 6-phosphate (R01786, EC 2.7.1.1, 2.7.1.2). Catalysed by hexokinase: HK2 (101639852), HK3 (101659363), 101659816, HK1 (101660028), 101660130; glucokinase: 101638924.
2. alpha-D-Glucose 6-phosphate => D-Glucose 1-phosphate. D-Glucose 1-phosphate <=> alpha-D-Glucose 6-phosphate (R00959, EC 5.4.2.2). Catalysed by phosphoglucomutase: PGM1 (101649781); phosphoglucomutase / phosphopentomutase: PGM2 (101651169).
3. D-Glucose 1-phosphate => UDP-glucose. UTP + D-Glucose 1-phosphate <=> Diphosphate + UDP-glucose (R00289, EC 2.7.7.9). Catalysed by UTP--glucose-1-phosphate uridylyltransferase: UGP2 (101642271).

[Reaction sequence 4]
1. D-Mannose => D-Mannose 6-phosphate. ATP + D-Mannose <=> ADP + D-Mannose 6-phosphate (R01326, EC 2.7.1.1). Catalysed by hexokinase: HK2, HK3, 101659816, HK1, 101660130.
2. D-Mannose 6-phosphate <=> D-Mannose 1-phosphate (R01818, EC 5.4.2.8). Catalysed by phosphomannomutase: PMM2 (101647318), 101651358, PMM1 (101655633).
3. D-Mannose 1-phosphate => GDP-mannose. GTP + D-Mannose 1-phosphate <=> Diphosphate + GDP-mannose (R00885, EC 2.7.7.13). Catalysed by mannose-1-phosphate guanylyltransferase: GMPPB (101638339), GMPPA (101641290).

[Reaction sequence 5]
1. alpha-D-Galactose => alpha-D-Galactose 1-phosphate. ATP + alpha-D-Galactose <=> ADP + alpha-D-Galactose 1-phosphate (R01092, EC 2.7.1.6). Catalysed by galactokinase: GALK1 (101658369).
2. alpha-D-Galactose 1-phosphate => UDP-alpha-D-galactose. UDP-glucose + alpha-D-Galactose 1-phosphate <=> D-Glucose 1-phosphate + UDP-alpha-D-galactose (R00955, EC 2.7.7.12). Catalysed by UDPglucose--hexose-1-phosphate uridylyltransferase: GALT (101649011).

[Reaction sequence 6]
1. GDP-mannose => GDP-4-dehydro-6-deoxy-D-mannose. GDP-mannose <=> GDP-4-dehydro-6-deoxy-D-mannose + H2O (R00888, EC 4.2.1.47). Catalysed by GDPmannose 4,6-dehydratase: GMDS (101661597).
2. GDP-4-dehydro-6-deoxy-D-mannose => GDP-L-fucose. GDP-L-fucose + NADP+ <=> GDP-4-dehydro-6-deoxy-D-mannose + NADPH + H+ (R05692, EC 1.1.1.271). Catalysed by GDP-L-fucose synthase: GFUS (101645351).

[Reaction sequence 7 (genes listed for only part of it)]
1. UDP-glucose => UDP-glucuronate. UDP-glucose + H2O + 2 NAD+ <=> UDP-glucuronate + 2 NADH + 2 H+ (R00286, EC 1.1.1.22). Catalysed by UDPglucose 6-dehydrogenase: UGDH (101652702).
2. UDP-glucuronate => UDP-D-xylose. UDP-glucuronate <=> UDP-D-xylose + CO2 (R01384, EC 4.1.1.35). Catalysed by UDP-glucuronate decarboxylase: UXS1 (101651266).
3. UDP-D-xylose <=> UDP-L-arabinose. Reaction R01473. No gene is listed for this step.

[Further reactions]
dTDP-glucose => dTDP-4-oxo-6-deoxy-D-glucose. dTDP-glucose <=> dTDP-4-oxo-6-deoxy-D-glucose + H2O (R06513, EC 4.2.1.46). Catalysed by dTDP-glucose 4,6-dehydratase: TGDS (101655570).
D-Fructose 6-phosphate <=> D-Mannose 6-phosphate. D-Mannose 6-phosphate <=> D-Fructose 6-phosphate (R00772, EC 5.3.1.8). Catalysed by mannose-6-phosphate isomerase: MPI (101662481).
N-Acetyl-alpha-D-galactosamine 1-phosphate => UDP-N-acetyl-D-galactosamine. UTP + N-Acetyl-alpha-D-galactosamine 1-phosphate <=> Diphosphate + UDP-N-acetyl-D-galactosamine (R10183, EC 2.7.7.83). Catalysed by UDP-N-acetylglucosamine/UDP-N-acetylgalactosamine diphosphorylase: UAP1L1, UAP1.
D-Mannose 6-phosphate => 3-Deoxy-D-glycero-D-galacto-non-2-ulopyranosonate 9-phosphate. Phosphoenolpyruvate + D-Mannose 6-phosphate + H2O <=> 3-Deoxy-D-glycero-D-galacto-non-2-ulopyranosonate 9-phosphate + Orthophosphate (R11439, EC 2.5.1.132). Catalysed by sialic acid synthase: NANS.
3-Deoxy-D-glycero-D-galacto-non-2-ulopyranosonate => CMP-3-deoxy-D-glycero-D-galacto-non-2-ulopyranosonate. CTP + 3-Deoxy-D-glycero-D-galacto-non-2-ulopyranosonate <=> Diphosphate + CMP-3-deoxy-D-glycero-D-galacto-non-2-ulopyranosonate (R11441, EC 2.7.7.92). Catalysed by N-acylneuraminate/3-deoxy-D-glycero-D-galacto-nononate cytidylyltransferase: CMAS.
myo-Inositol => D-Glucuronate. myo-Inositol + Oxygen <=> D-Glucuronate + H2O (R01184, EC 1.13.99.1). Catalysed by inositol oxygenase: MIOX (101653533).
N-Acetyl-D-glucosamine => N-Acetyl-D-glucosamine 6-phosphate. ATP + N-Acetyl-D-glucosamine <=> ADP + N-Acetyl-D-glucosamine 6-phosphate (R01201, EC 2.7.1.59). Catalysed by N-acetylglucosamine kinase: NAGK (101651814), 101657432.
UDP-glucose <=> UDP-alpha-D-galactose (R00291, EC 5.1.3.2). Catalysed by UDP-glucose 4-epimerase: GALE (101642358).
L-Fucose => L-Fucose 1-phosphate. ATP + L-Fucose <=> ADP + L-Fucose 1-phosphate (R03161, EC 2.7.1.52). Catalysed by fucokinase: FCSK (101653345).
alpha-D-Glucose 6-phosphate <=> D-Fructose 6-phosphate (R13199, EC 5.3.1.9). Catalysed by glucose-6-phosphate isomerase: GPI (101642111), 101642526.
D-Fructose => D-Fructose 6-phosphate. ATP + D-Fructose <=> ADP + D-Fructose 6-phosphate (R00760, EC 2.7.1.1). Catalysed by hexokinase: HK2, HK3, 101659816, HK1, 101660130.
D-Glucosamine => D-Glucosamine 6-phosphate. ATP + D-Glucosamine <=> ADP + D-Glucosamine 6-phosphate (R01961, EC 2.7.1.1). Catalysed by hexokinase: HK2, HK3, 101659816, HK1, 101660130.
N-Acetyl-D-galactosamine => N-Acetyl-alpha-D-galactosamine 1-phosphate. N-Acetyl-D-galactosamine + ATP <=> N-Acetyl-alpha-D-galactosamine 1-phosphate + ADP (R08967, EC 2.7.1.157). Catalysed by N-acetylgalactosamine kinase: GALK2 (101657736).

The pathway described above: Biosynthesis of nucleotide sugars - Echinops telfairi (small Madagascar hedgehog)
KEGG pathway etf01250
Class: Pathway map

[Modules complete in this genome]
UDP-Glc biosynthesis, Glc => UDP-Glc (M00549)
UDP-Gal biosynthesis, Gal => UDP-Gal (M00554)
UDP-GlcNAc biosynthesis, eukaryotes, Fru-6P => UDP-GlcNAc (M00892)
CMP-Neu5Ac/Neu5Gc biosynthesis, animals, UDP-GlcNAc => CMP-Neu5Ac => CMP-Neu5Gc (M00955)
GDP-L-Fuc biosynthesis, GDP-Man => GDP-L-Fuc (M01016)
UDP-GlcNAc biosynthesis, GlcNAc => UDP-GlcNAc (M01003)
GDP-Man biosynthesis, Man => GDP-Man (M01015)
GDP-Man biosynthesis, Fru-6P => GDP-Man (M01000)
